One subsystem of Model Exported from COBRA Toolbox (emilpaulitz/PCM), a genome-scale metabolic model of Arabidopsis thaliana: 5 reactions and 2 genes.

reaction | equation | compartment | EC | gene rule | PMID
3-dehydroquinate hydro-lyase | 3-Dehydroquinate <-> H2O, water + 3-Dehydroshikimate | chloroplast | 4.2.1.10 | - | -
shikimate:NADP+ 3-oxidoreductase | NADPH + H+, proton + 3-Dehydroshikimate -> NADP+ + Shikimate | chloroplast | 1.1.1.25, 1.1.1.282 | - | -
SA kinase | Adenosine 5-triphosphate + Shikimate -> Adenosine 5-diphosphate + H+, proton + Shikimate 3-phosphate | chloroplast | 2.7.1.71 | - | -
phosphoenolpyruvate:3-phosphoshikimate 5-O-(1-carboxyvinyl)-transferase | Phosphoenolpyruvate + Shikimate 3-phosphate <-> Orthophosphate + 5-Enolpyruvyl-shikimate-3-phosphate | chloroplast | 2.5.1.19 | EZV62_009676 | -
5-O-(1-Carboxyvinyl)-3-phosphoshikimate phosphate-lyase (chorismate-forming) | 5-Enolpyruvyl-shikimate-3-phosphate -> Orthophosphate + Chorismate | chloroplast | 4.2.3.5 | lcl_VAHF01000012.1_prot_TXG49551.1_1085 | -

Genes: lcl_VAHF01000012.1_prot_TXG49551.1_1085, EZV62_009676

Subsystem: MetaCyc:chorismate biosynthesis from 3-dehydroquinate